One subsystem of Lactobacillus aviarius subsp. aviarius DSM 20655 (Tjmoutinho/Lactobacillus), a genome-scale metabolic model of Ligilactobacillus aviarius subsp. aviarius DSM 20655: 4 reactions and 2 genes.
The model file names no subsystems; reactions are grouped by the subsystem or pathway that their identifiers have in BiGG, VMH, KEGG or MetaCyc, so a group may be only a fragment of its pathway.

1. L-cysteinylglycine dipeptidase, EC 3.4.11.1, 3.4.11.2, 3.4.11.23
   H2O + Cys-Gly ⇌ Glycine + L-Cysteine  (cytosol)
   Genes: 1423821_._4_._peg_._1261

2. Thiosulfate:thiol sulfurtransferase, EC 2.8.1.3
   2 GSH + H2S2O3 ⇌ H+ + Sulfite + Oxidized glutathione + H2S  (cytosol)
   Genes: 1423821_._4_._peg_._156

3. glutathione:NADP+ oxidoreductase, EC 1.6.4.2, 1.8.1.7
   NADPH + H+ + Oxidized glutathione → NADP + 2 GSH  (cytosol)

4. glutathione gamma-glutamylaminopeptidase, EC 2.3.2.2, 3.4.19.13
   H2O + GSH → L-Glutamate + Cys-Gly  (cytosol)

Subsystem: Glutathione metabolism